blankName (saracardoso/Metabolic_Models): Porphyrin metabolism
Organism: Homo sapiens
18 reactions and 18 genes.

reaction | equation | compartment | EC | gene rule | PMID
MAR04657 | 2-amino-3-oxoadipate + H+ => 5-aminolevulinate + CO2 | mitochondria | 2.3.1.37 | ALAS1 or ALAS2 or CPNE7 | 7592562 Closed in the default model.
MAR04744 | 2 5-aminolevulinate => H+ + 2 H2O + porphobilinogen | cytosol | 4.2.1.24 | ALAD | 15144063, 2394940
MAR04746 | H2O + 4 porphobilinogen => 4 H+ + hydroxymethylbilane + 4 NH3 | cytosol | 2.5.1.61 | HMBS | 1418238
MAR04748 | hydroxymethylbilane => H2O + uroporphyrinogen III | cytosol | 4.2.1.75 | UROS | 3138984, 6466301, 7092213 Closed in the default model.
MAR04750 | 4 H+ + uroporphyrinogen III => 4 CO2 + coproporphyrinogen III | cytosol | 4.1.1.37 | UROD | -
MAR04752 | coproporphyrinogen III + 2 H+ + O2 => 2 CO2 + 2 H2O + protoporphyrinogen IX | cytosol | 1.3.3.3 | CPOX | 11248690, 16176984, 16239244
MAR04757 | 3 O2 + protoporphyrinogen IX => 3 H2O2 + protoporphyrin | cytosol | 1.3.3.4 | PPOX | - Closed in the default model.
MAR04770 | coproporphyrin III + 6 H+ <=> coproporphyrinogen III | cytosol | - | - | 11281297
MAR04769 | 6 H+ + uroporphyrin I <=> uroporphyrinogen III | cytosol | - | - | 11281297
MAR04771 | H2O + uroporphyrinogen I <=> hydroxymethylbilane | cytosol | - | - | -
MAR04755 | 3 O2 + protoporphyrinogen IX => 3 H2O2 + protoporphyrin | mitochondria | 1.3.3.4 | PPOX | 14535846, 16621625, 9578577 Closed in the default model.
MAR04758 | Fe2+ [mitochondria] + protoporphyrin [mitochondria] => 2 H+ [cytosol] + heme [mitochondria] | several | 4.99.1.1 | FECH | 11175906, 11215517, 11853551, 11947230, 1624416, 182145, 2310748, 3196293, 3702737, 406931, 6425295, 7309736, 8818224, 9712849, 9808757 Closed in the default model.
MAR04764 | biliverdin + H+ + NADH => bilirubin + NAD+ | cytosol | 1.3.1.24 | BLVRB or BLVRA | -
MAR04772 | 4 H+ + uroporphyrinogen I => 4 CO2 + coproporphyrinogen I | cytosol | 4.1.1.37 | UROD | 17360334
MAR04773 | coproporphyrin I + 6 H+ <=> coproporphyrinogen I | cytosol | - | - | 11281297
MAR08634 | biliverdin + H+ + NADPH => bilirubin + NADP+ | cytosol | 1.5.1.30, 1.3.1.24 | BLVRB or BLVRA | - Closed in the default model.
MAR03991 | 4 Fe2+ + 4 H+ + O2 => 4 Fe3+ + 2 H2O | extracellular | 1.16.3.1 | CP or HPS3 or FXN or FTH1 or FTMT | 16405854, 2154449, 9162052, 9722559
MAR06395 | ascorbate + 2 Fe3+ => dehydroascorbic acid + 2 Fe2+ + 2 H+ | extracellular | 1.-.-.- | CYBRD1 | - Closed in the default model.

Genes: CP, HPS3, FXN, FTH1, FTMT, ALAS1, ALAS2, CPNE7, ALAD, HMBS, UROS, UROD, CPOX, PPOX, FECH, BLVRB, BLVRA, CYBRD1